One subsystem of AGORA2 Lachnoclostridium nov ERR1203968, a genome-scale metabolic model of Lachnoclostridium nov ERR1203968, version 2.01: 14 reactions and 9 genes.
Reactions are grouped by the subsystem they have in other AGORA2 strains.

1. 1-deoxy-D-xylulose 5-phosphate synthase, EC 4.1.3.37
   Glyceraldehyde 3-phosphate + H+ + Pyruvate → CO2 + 1-deoxy-D-xylulose 5-phosphate  (cytoplasm)
   Genes: ERR1203968.contigs.RAST.CDS.1529
   MetaNetX MNXR55306

2. 1-deoxy-D-xylulose reductoisomerase, reversible, EC 1.1.1.267
   1-deoxy-D-xylulose 5-phosphate + H+ + NADPH ⇌ 2-C-methyl-D-erythritol 4-phosphate + NADP+  (cytoplasm)
   Genes: ERR1203968.contigs.RAST.CDS.729
   MetaNetX MNXR1818

3. 2-C-methyl-D-erythritol 4-phosphate cytidylyltransferase, EC 2.7.7.60
   2-C-methyl-D-erythritol 4-phosphate + CTP + H+ → 4-(cytidine 5-diphospho)-2-C-methyl-D-erythritol + Diphosphate  (cytoplasm)
   Genes: ERR1203968.contigs.RAST.CDS.464
   MetaNetX MNXR69431

4. 4-(cytidine 5-diphospho)-2-C-methyl-D-erythritol kinase, EC 2.7.1.148
   4-(cytidine 5-diphospho)-2-C-methyl-D-erythritol + ATP → 2-phospho-4-(cytidine 5-diphospho)-2-C-methyl-D-erythritol + ADP + H+  (cytoplasm)
   Genes: ERR1203968.contigs.RAST.CDS.417
   MetaNetX MNXR1102

5. 2-C-methyl-D-erythritol 2,4-cyclodiphosphate synthase, EC 4.6.1.12
   2-phospho-4-(cytidine 5-diphospho)-2-C-methyl-D-erythritol → 2-C-methyl-D-erythritol 2,4-cyclodiphosphate + CMP  (cytoplasm)
   Genes: ERR1203968.contigs.RAST.CDS.2048
   MetaNetX MNXR3474

6. 2C-methyl-D-erythritol 2,4 cyclodiphosphate dehydratase, EC 1.17.7.1
   2-C-methyl-D-erythritol 2,4-cyclodiphosphate + NADH → 1-hydroxy-2-methyl-2-(E)-butenyl 4-diphosphate + H2O + NAD+  (cytoplasm)
   Genes: ERR1203968.contigs.RAST.CDS.731
   MetaNetX MNXR55700

7. 1-hydroxy-2-methyl-2-(E)-butenyl 4-diphosphate reductase (dmpp), EC 1.17.1.2
   1-hydroxy-2-methyl-2-(E)-butenyl 4-diphosphate + H+ + NADH → Dimethylallyl diphosphate + H2O + NAD+  (cytoplasm)
   Genes: ERR1203968.contigs.RAST.CDS.876 or ERR1203968.contigs.RAST.CDS.875
   MetaNetX MNXR68731

8. 4-hydroxy-3-methylbut-2-enyl diphosphate reductase (NADP), reversible, EC 1.17.1.2
   1-hydroxy-2-methyl-2-(E)-butenyl 4-diphosphate + H+ + NADPH ⇌ Dimethylallyl diphosphate + H2O + NADP+  (cytoplasm)
   Genes: ERR1203968.contigs.RAST.CDS.875 or ERR1203968.contigs.RAST.CDS.876
   MetaNetX MNXR71767

9. 1-hydroxy-2-methyl-2-(E)-butenyl 4-diphosphate reductase (ipdp), EC 1.17.1.2
   1-hydroxy-2-methyl-2-(E)-butenyl 4-diphosphate + H+ + NADH → H2O + Isopentenyl diphosphate + NAD+  (cytoplasm)
   Genes: ERR1203968.contigs.RAST.CDS.875 or ERR1203968.contigs.RAST.CDS.876
   MetaNetX MNXR55660

10. geranylgeranyltranstransferase, EC 2.5.1.81
   2-trans,6-trans,10-trans-geranylgeranyl diphosphate(3-) + Isopentenyl diphosphate → all-trans-Pentaprenyl diphosphate + Diphosphate  (cytoplasm)
   Genes: ERR1203968.contigs.RAST.CDS.1572
   MetaNetX MNXR71442

11. trans-pentaprenyltranstransferase, EC 2.5.1.90
   Isopentenyl diphosphate + all-trans-Pentaprenyl diphosphate → all-trans-Hexaprenyl diphosphate + Diphosphate  (cytoplasm)
   Genes: ERR1203968.contigs.RAST.CDS.1572
   MetaNetX MNXR74519

12. trans-hexaprenyltranstransferase, EC 2.5.1.30
   all-trans-Hexaprenyl diphosphate + Isopentenyl diphosphate → all-trans-Heptaprenyl diphosphate + Diphosphate  (cytoplasm)
   Genes: unknown gene and ERR1203968.contigs.RAST.CDS.1572
   MetaNetX MNXR69238

13. all-trans-Heptaprenyltransferase, EC 2.5.1.90
   all-trans-Heptaprenyl diphosphate + Isopentenyl diphosphate → all-trans-Octaprenyl diphosphate + Diphosphate  (cytoplasm)
   MetaNetX MNXR74518

14. isopentenyl-diphosphateNAD(P)+ oxidoreductase, EC 1.17.1.2
   1-hydroxy-2-methyl-2-(E)-butenyl 4-diphosphate + H+ + NADPH → H2O + Isopentenyl diphosphate + NADP+  (cytoplasm)
   Genes: ERR1203968.contigs.RAST.CDS.875 or ERR1203968.contigs.RAST.CDS.876
   MetaNetX MNXR57060

Genes: ERR1203968.contigs.RAST.CDS.417, ERR1203968.contigs.RAST.CDS.876, ERR1203968.contigs.RAST.CDS.875, ERR1203968.contigs.RAST.CDS.729, ERR1203968.contigs.RAST.CDS.1529, ERR1203968.contigs.RAST.CDS.1572, ERR1203968.contigs.RAST.CDS.731, ERR1203968.contigs.RAST.CDS.2048, ERR1203968.contigs.RAST.CDS.464

Subsystem: Terpenoid backbone biosynthesis